conversion of succinate to propanoate in an organism or community that the file does not name
Subsystem of BF (cumbof/muODE), a genome-scale metabolic model of an organism or community that the file does not name. It holds 4 reactions and 10 genes.

1. (R)-Methylmalonyl-CoA CoA-carbonylmutase (rxn00602_c0), EC 5.4.99.2
   L-methylmalonyl-CoA <=> Succinyl-CoA  (cytosol)
   Genes: CR626927_1_3530 and CR626927_1_3531

2. Propanoyl-CoA: succinate CoA-transferase (rxn09174_c0), EC 2.8.3.27
   Succinate + Propionyl-CoA <=> Succinyl-CoA + Propionate  (cytosol)
   Genes: CR626927_1_27

3. Methylmalonyl-CoA carboxy-lyase (rxn03674_c0), EC 4.1.1.9
   Methylmalonyl-CoA => CO2 + Propionyl-CoA  (cytosol)
   Genes: ((CR626927_1_1526 or CR626927_1_3058 or CR626927_1_3276) and (CR626927_1_2751 or CR626927_1_3061)) or CR626927_1_167 or CR626927_1_4193

4. methylmalonyl-CoA carboxy-lyase (rxn15539_c0), EC 4.1.1.9
   H+ + L-methylmalonyl-CoA => CO2 + Propionyl-CoA  (cytosol)
   Genes: ((CR626927_1_1526 or CR626927_1_3058 or CR626927_1_3276) and (CR626927_1_2751 or CR626927_1_3061)) or CR626927_1_167 or CR626927_1_4193